KBase model GCF_000463355.1: Folate biosynthesis
Organism: Streptococcus intermedius B196
7 reactions and 3 genes.
The model file names no subsystems; reactions are grouped by the subsystem or pathway that their identifiers have in BiGG, VMH, KEGG or MetaCyc, so a group may be only a fragment of its pathway.

- NADH + H+ + Dihydrobiopterin <=> NAD + Tetrahydrobiopterin in the cytosol. 5,6,7,8-tetrahydrobiopterin:NAD+ oxidoreductase (EC 1.5.1.34, 1.6.99.7), encoded by SIR_RS15025.
- NADPH + H+ + Dihydrobiopterin <=> NADP + Tetrahydrobiopterin in the cytosol. 5,6,7,8-tetrahydrobiopterin:NADP+ oxidoreductase (EC 1.5.1.34), encoded by SIR_RS15025.
- ATP + L-Glutamate + Tetrahydrofolate => ADP + Phosphate + H+ + THF-L-glutamate in the cytosol. Tetrahydrofolate:L-glutamate gamma-ligase (ADP-forming) (EC 6.3.2.17), encoded by SIR_RS18100 and SIR_RS18915.
- 3 H2O + 7,8-Dihydroneopterin 3'-triphosphate => 3 Phosphate + 3 H+ + Dihydroneopterin in the cytosol. 2-Amino-4-hydroxy-6-(erythro-1,2,3-trihydroxypropyl) dihydropteridine triphosphate phosphohydrolase (alkaline optimum) (EC 3.1.3.1), no gene assigned.
- Dihydroneopterin => Glycolaldehyde + 6-hydroxymethyl dihydropterin in the cytosol. 2-amino-4-hydroxy-6-(D-erythro-1,2,3-trihydroxypropyl)-7,8-dihydropteridine glycolaldehyde-lyase (EC 4.1.2.25), no gene assigned.
- ABEE + 6-hydroxymethyl dihydropterin => H2O + Dihydropteroate in the cytosol. 2-amino-4-hydroxy-6-hydroxymethyl-7,8-dihydropteridine:4-aminobenzoate 2-amino-4-hydroxydihydropteridine-6-methenyltransferase (EC 2.5.1.15), no gene assigned.
- ATP + L-Glutamate + Dihydropteroate => ADP + Phosphate + H+ + Dihydrofolate in the cytosol. 7,8-dihydropteroate:L-glutamate ligase (ADP-forming) (EC 6.3.2.12, 6.3.2.17), encoded by SIR_RS18100 and SIR_RS18915.